Cardiolipin Biosynthesis CL(a-13:0/a-15:0/i-12:0/i-17:0) (SMP0044086, PW044990)

Organism: Homo sapiens
Category: Disease

Summary:
Cardiolipin (CL) is an important component of the inner mitochondrial membrane where it constitutes about 20% of the total lipid composition. It is essential for the optimal function of numerous enzymes that are involved in mitochondrial energy metabolism. (Wikipedia) Cardiolipin biosynthesis occurs mainly in the mitochondria, but there also exists an alternative synthesis route for CDP-diacylglycerol that takes place in the endoplasmic reticulum. This second route may supplement this pathway. All membrane-localized enzymes are coloured dark green in the image. First, dihydroxyacetone phosphate (or glycerone phosphate) from glycolysis is used by the cytosolic enzyme glycerol-3-phosphate dehydrogenase [NAD(+)] to synthesize sn-glycerol 3-phosphate. Second, the mitochondrial outer membrane enzyme glycerol-3-phosphate acyltransferase esterifies an acyl-group to the sn-1 position of sn-glycerol 3-phosphate to form 1-acyl-sn-glycerol 3-phosphate (lysophosphatidic acid or LPA). Third, the enzyme 1-acyl-sn-glycerol-3-phosphate acyltransferase converts LPA into phosphatidic acid (PA or 1,2-diacyl-sn-glycerol 3-phosphate) by esterifying an acyl-group to the sn-2 position of the glycerol backbone. PA is then transferred to the inner mitochondrial membrane to continue cardiolipin synthesis. Fourth, magnesium-dependent phosphatidate cytidylyltransferase catalyzes the conversion of PA into CDP-diacylglycerol. Fifth, CDP-diacylglycerol--glycerol-3-phosphate 3-phosphatidyltransferase synthesizes phosphatidylglycerophosphate (PGP). Sixth, phosphatidylglycerophosphatase and protein-tyrosine phosphatase dephosphorylates PGP to form phosphatidylglycerol (PG). Last, cardiolipin synthase catalyzes the synthesis of cardiolipin by transferring a phosphatidyl group from a second CDP-diacylglycerol to PG. It requires a divalent metal cation cofactor. Newly synthesized cardiolipins undergo remodeling, a process carried out by the enzyme tafazzin. A mutated tafazzin gene disrupts this post-synthetic remodeling and causes Barth syndrome (BTHS), an X-linked human disease (PMID: 16973164). BTHS patients seem to lack acyl specificity and consequently, many potential cardiolipin species can exist (PMID: 16226238).

Proteins:
Phosphatidate cytidylyltransferase 2 (CDS2, O95674); Cardiolipin synthase (CRLS1, Q9UJA2); CDP-diacylglycerol--glycerol-3-phosphate 3-phosphatidyltransferase, mitochondrial (PGS1, Q32NB8); Glycerol-3-phosphate acyltransferase 1, mitochondrial (GPAM, Q9HCL2); Glycerol-3-phosphate dehydrogenase [NAD(+)], cytoplasmic (GPD1, P21695); Phosphatidylglycerophosphatase and protein-tyrosine phosphatase 1 (PTPMT1, Q8WUK0); 1-acyl-sn-glycerol-3-phosphate acyltransferase epsilon (AGPAT5, Q9NUQ2)

Metabolites:
Anteisopentadecanoyl-CoA; Anteisotridecanoyl-CoA; CDP-DG(a-13:0/a-15:0); CDP-DG(i-12:0/i-17:0); CL(a-13:0/a-15:0/i-12:0/i-17:0); Coenzyme A; Cytidine monophosphate; Cytidine triphosphate; Dihydroxyacetone phosphate; Glycerol 3-phosphate; Hydrogen Ion; LPA(a-13:0/0:0); NAD; NADH; PA(a-13:0/a-15:0); PG(a-13:0/a-15:0); PGP(a-13:0/a-15:0); Phosphate; Pyrophosphate; Water

Reactions and transport:
1. NADH + Dihydroxyacetone phosphate + Hydrogen Ion => NAD + Glycerol 3-phosphate; enzyme: Glycerol-3-phosphate dehydrogenase [NAD(+)], cytoplasmic (GPD1)
2. Anteisotridecanoyl-CoA + Glycerol 3-phosphate => Coenzyme A + LPA(a-13:0/0:0); enzyme: Glycerol-3-phosphate acyltransferase 1, mitochondrial (GPAM)
3. Anteisopentadecanoyl-CoA + LPA(a-13:0/0:0) => Coenzyme A + PA(a-13:0/a-15:0); enzyme: 1-acyl-sn-glycerol-3-phosphate acyltransferase epsilon (AGPAT5)
4. Cytidine triphosphate + PA(a-13:0/a-15:0) => CDP-DG(a-13:0/a-15:0) + Pyrophosphate; enzyme: Phosphatidate cytidylyltransferase 2 (CDS2); EC 2.7.7.41
5. CDP-DG(a-13:0/a-15:0) + Glycerol 3-phosphate => Cytidine monophosphate + PGP(a-13:0/a-15:0); enzyme: CDP-diacylglycerol--glycerol-3-phosphate 3-phosphatidyltransferase, mitochondrial (PGS1); EC 2.7.8.5
6. Water + PGP(a-13:0/a-15:0) => PG(a-13:0/a-15:0) + Phosphate; enzyme: Phosphatidylglycerophosphatase and protein-tyrosine phosphatase 1 (PTPMT1)
7. PG(a-13:0/a-15:0) + CDP-DG(i-12:0/i-17:0) => Cytidine monophosphate + CL(a-13:0/a-15:0/i-12:0/i-17:0); enzyme: Cardiolipin synthase (CRLS1)

Linked pathways:
Glycolysis via Dihydroxyacetone phosphate

References:
PMID 16678169, PMID 21173190, PMID 22409430, PMID 18238778, PMID 16460752, PMID 24549054, PMID 7772607, PMID 14702039, PMID 17974005